Carbon fixation pathways in prokaryotes in Riesia pediculicola (strain USDA)
Subsystem of Path2Models BMID000000141603, a genome-scale metabolic model of Riesia pediculicola (strain USDA). It holds 16 reactions and 26 genes.
The model assigns no subsystems; reactions are grouped by the KEGG pathway of their KEGG reaction, so a group may be only a fragment of its pathway. Arrows are two-way because the pipeline did not curate directions.

1. Succinate:CoA ligase (ADP-forming) (MNXR4958_i), EC 6.2.1.4, 6.2.1.5
   ADP + phosphate + succinyl-CoA(5-) <-> CoA + succinate(2-) + ATP  (intracellular)
   Genes: RIEPE_0234 or RIEPE_0235

2. Succinate:(acceptor) oxidoreductase (MNXR55430_i), EC 1.3.5.1, 1.3.99.1
   H(+) + succinate(2-) + FAD <-> H(+) + FADH2 + fumarate(2-)  (intracellular)
   Genes: RIEPE_0228 or RIEPE_0229 or RIEPE_0230 or RIEPE_0231

3. (S)-malate hydro-lyase (fumarate-forming) (MNXR2338_i), EC 4.2.1.2
   H2O + fumarate(2-) <-> (S)-malate  (intracellular)
   Genes: RIEPE_0036 or MetaCyc_GH7A_35_MONOMER

4. succinyl-CoA:malate CoA-transferase (MNXR14596_i), EC 2.8.3.-
   succinyl-CoA(5-) + (S)-malate <-> (S)-malyl-CoA + succinate(2-)  (intracellular)
   Genes: RIEPE_0234 or RIEPE_0235

5. (S)-malate:NAD+ oxidoreductase (MNXR3464_i), EC 1.1.1.299, 1.1.1.37, 1.1.1.38
   H(+) + NADH(2-) + oxaloacetate <-> NAD(+) + (S)-malate  (intracellular)

6. 5-methyltetrahydrofolate:NAD+ oxidoreductase (MNXR3644_i), EC 1.5.1.20
   H(+) + NADH(2-) + (6R)-5,10-methylenetetrahydrofolate <-> 5-methyltetrahydrofolate(2-) + NAD(+)  (intracellular)

7. acetyl-CoA:phosphate acetyltransferase (MNXR4502_i), EC 2.3.1.8
   CoA + acetyl phosphate(2-) <-> acetyl-CoA(4-) + phosphate  (intracellular)
   Genes: RIEPE_0509 or MetaCyc_GH7A_500_MONOMER

8. Acetyl-CoA:carbon-dioxide ligase (ADP-forming) (MNXR358_i), EC 6.4.1.2
   H(+) + malonyl-CoA(5-) + ADP + phosphate <-> acetyl-CoA(4-) + ATP + bicarbonate  (intracellular)
   Genes: RIEPE_0007 or RIEPE_0008 or RIEPE_0013 or RIEPE_0014 or RIEPE_0349 or RIEPE_0506

9. pyruvate:ferredoxin 2-oxidoreductase (CoA-acetylating) (MNXR56605_i), EC 1.2.7.-, 1.2.7.1
   H(+) + CO(2) + reduced ferredoxin + acetyl-CoA(4-) <-> CoA + oxidized ferredoxin + pyruvate  (intracellular)
   Genes: RIEPE_0113 or RIEPE_0114 or RIEPE_0116

10. 2-oxoglutarate:ferredoxin oxidoreductase (decarboxylating) (MNXR3972_i), EC 1.2.7.3
   2 H(+) + CO(2) + 2 reduced ferredoxin + succinyl-CoA(5-) <-> CoA + 2 oxidized ferredoxin + 2-oxoglutarate  (intracellular)
   Genes: RIEPE_0116 or RIEPE_0232 or RIEPE_0233

11. ATP:pyruvate,water phosphotransferase (MNXR4414_i), EC 2.7.9.2
   H2O + pyruvate + ATP <-> 2 H(+) + AMP + phosphoenolpyruvate + phosphate  (intracellular)
   Genes: RIEPE_0132

12. ATP:acetate phosphotransferase (MNXR390_i), EC 2.7.2.1, 2.7.2.15
   acetyl phosphate(2-) + ADP <-> acetate + ATP  (intracellular)
   Genes: RIEPE_0510 or MetaCyc_GH7A_501_MONOMER

13. 5,10-methylenetetrahydrofolate:NADP+ oxidoreductase (MNXR3642_i), EC 1.5.1.5
   (6R)-5,10-methylenetetrahydrofolate + NADP(+) <-> (6R)-5,10-methenyltetrahydrofolate + NADPH  (intracellular)
   Genes: RIEPE_0300 or MetaCyc_GH7A_293_MONOMER

14. 5,10-Methenyltetrahydrofolate 5-hydrolase (decyclizing) (MNXR3641_i), EC 3.5.4.9, 6.3.4.3
   H2O + (6R)-5,10-methenyltetrahydrofolate <-> H(+) + 10-formyltetrahydrofolate(2-)  (intracellular)
   Genes: RIEPE_0300 or MetaCyc_GH7A_293_MONOMER

15. Formate:tetrahydrofolate ligase (ADP-forming) (MNXR2319_i), EC 3.5.4.9, 6.3.4.3
   ATP + formate + (6S)-5,6,7,8-tetrahydrofolate <-> 10-formyltetrahydrofolate(2-) + ADP + phosphate  (intracellular)

16. citrate hydro-lyase (cis-aconitate-forming) (MNXR443_i), EC 4.2.1.3, 4.2.1.4
   H2O + cis-aconitate(3-) <-> citrate  (intracellular)

Genes: RIEPE_0234, RIEPE_0235, RIEPE_0036, MetaCyc_GH7A_35_MONOMER, RIEPE_0509, MetaCyc_GH7A_500_MONOMER, RIEPE_0510, MetaCyc_GH7A_501_MONOMER, RIEPE_0007, RIEPE_0008, RIEPE_0013, RIEPE_0014, RIEPE_0349, RIEPE_0506, RIEPE_0228, RIEPE_0229, RIEPE_0230, RIEPE_0231, RIEPE_0300, MetaCyc_GH7A_293_MONOMER, RIEPE_0113, RIEPE_0114, RIEPE_0116, RIEPE_0132, RIEPE_0232, RIEPE_0233